Gut microbiome atlas model msp_0392: Thiamine metabolism
Organism: Firmicutes bacterium CAG:238 (metagenomic species pangenome msp_0392)
10 reactions.
The model file names no subsystems; reactions are grouped by the subsystem or pathway that their identifiers have in BiGG, VMH, KEGG or MetaCyc, so a group may be only a fragment of its pathway.

reaction | equation | compartment | EC | gene rule | PMID
ATP:4-amino-5-hydroxymethyl-2-methylpyrimidine 5-phosphotransferase | ATP + Toxopyrimidine -> ADP + 4-Amino-5-phosphomethyl-2-methylpyrimidine | cytosol | 2.7.1.49 | - | -
ATP:4-amino-2-methyl-5-phosphomethylpyrimidine phosphotransferase | ATP + 4-Amino-5-phosphomethyl-2-methylpyrimidine <-> ADP + 4-Amino-2-methyl-5-diphosphomethylpyrimidine | cytosol | 2.7.4.7 | - | -
2-Methyl-4-amino-5-hydroxymethylpyrimidine-diphosphate:4-methyl-5- | H+ + 4-Methyl-5--2-phosphoethyl-thiazole + 4-Amino-2-methyl-5-diphosphomethylpyrimidine <-> PPi + Thiamine phosphate | cytosol | 2.5.1.3 | - | -
thiamin phosphatase, extracellular | H2O + Thiamine phosphate -> Phosphate + H+ + Thiamin | cytosol | 3.1.3.-, 3.1.3.2 | - | -
ATP:thiamin pyrophosphotransferase | ATP + Thiamin -> AMP + TPP | cytosol | 2.7.6.2 | - | -
Thiamin diphosphate phosphohydrolase | H2O + TPP -> Phosphate + H+ + Thiamine phosphate | cytosol | 3.6.1.15 | - | -
ATP:thiamin pyrophosphotransferase | ATP + TPP <-> ADP + Thiamin triphosphate | cytosol | 2.7.4.15, 2.7.6.2 | - | -
ATP:4-methyl-5-(2-hydroxyethyl)-thiazole 2-phosphotransferase | ATP + 4-Methyl-5--2-hydroxyethyl-thiazole -> ADP + 4-Methyl-5--2-phosphoethyl-thiazole | cytosol | 2.7.1.50 | - | -
1-Deoxy-D-xylulose-5-phosphate pyruvate-lyase (carboxylating) | Pyruvate + H+ + Glyceraldehyde3-phosphate -> CO2 + 1-deoxy-D-xylulose5-phosphate | cytosol | 2.2.1.7 | - | -
L-cysteine:[ThiI] sulfurtransferase | L-Cysteine + C15811 <-> L-Alanine + C15812 | cytosol | 2.8.1.7 | - | -